Cardiolipin Biosynthesis CL(i-12:0/i-13:0/i-16:0/i-12:0) (SMP0051572, PW052480)

Organism: Homo sapiens
Category: Disease

Reactions and transport:
1. NADH + Dihydroxyacetone phosphate + Hydrogen Ion => NAD + Glycerol 3-phosphate; catalysed by Glycerol-3-phosphate dehydrogenase [NAD(+)], cytoplasmic (GPD1)
2. Isododecanoyl-CoA + Glycerol 3-phosphate => Coenzyme A + LPA(i-12:0/0:0); catalysed by Glycerol-3-phosphate acyltransferase 1, mitochondrial (GPAM)
3. LPA(i-12:0/0:0) + Isotridecanoyl-CoA => PA(i-12:0/i-13:0) + Coenzyme A; catalysed by 1-acyl-sn-glycerol-3-phosphate acyltransferase epsilon (AGPAT5)
4. PA(i-12:0/i-13:0) + Cytidine triphosphate => Pyrophosphate + CDP-DG(i-12:0/i-13:0); catalysed by Phosphatidate cytidylyltransferase 2 (CDS2); EC 2.7.7.41
5. CDP-DG(i-12:0/i-13:0) + Glycerol 3-phosphate => Cytidine monophosphate + PGP(i-12:0/i-13:0); catalysed by CDP-diacylglycerol--glycerol-3-phosphate 3-phosphatidyltransferase, mitochondrial (PGS1); EC 2.7.8.5
6. Water + PGP(i-12:0/i-13:0) => PG(i-12:0/i-13:0) + Phosphate; catalysed by Phosphatidylglycerophosphatase and protein-tyrosine phosphatase 1 (PTPMT1)
7. PG(i-12:0/i-13:0) + CDP-DG(i-16:0/i-12:0) => Cytidine monophosphate + CL(i-12:0/i-13:0/i-16:0/i-12:0); catalysed by Cardiolipin synthase (CRLS1)

Linked pathways:
Glycolysis via Dihydroxyacetone phosphate

Proteins:
Phosphatidate cytidylyltransferase 2 (CDS2, O95674); Cardiolipin synthase (CRLS1, Q9UJA2); CDP-diacylglycerol--glycerol-3-phosphate 3-phosphatidyltransferase, mitochondrial (PGS1, Q32NB8); Glycerol-3-phosphate acyltransferase 1, mitochondrial (GPAM, Q9HCL2); Glycerol-3-phosphate dehydrogenase [NAD(+)], cytoplasmic (GPD1, P21695); Phosphatidylglycerophosphatase and protein-tyrosine phosphatase 1 (PTPMT1, Q8WUK0); 1-acyl-sn-glycerol-3-phosphate acyltransferase epsilon (AGPAT5, Q9NUQ2)

Metabolites:
CDP-DG(i-12:0/i-13:0); CDP-DG(i-16:0/i-12:0); CL(i-12:0/i-13:0/i-16:0/i-12:0); Coenzyme A; Cytidine monophosphate; Cytidine triphosphate; Dihydroxyacetone phosphate; Glycerol 3-phosphate; Hydrogen Ion; Isododecanoyl-CoA; Isotridecanoyl-CoA; LPA(i-12:0/0:0); NAD; NADH; PA(i-12:0/i-13:0); PG(i-12:0/i-13:0); PGP(i-12:0/i-13:0); Phosphate; Pyrophosphate; Water

Description:
Cardiolipin (CL) is an important component of the inner mitochondrial membrane where it constitutes about 20% of the total lipid composition. It is essential for the optimal function of numerous enzymes that are involved in mitochondrial energy metabolism. (Wikipedia) Cardiolipin biosynthesis occurs mainly in the mitochondria, but there also exists an alternative synthesis route for CDP-diacylglycerol that takes place in the endoplasmic reticulum. This second route may supplement this pathway. All membrane-localized enzymes are coloured dark green in the image. First, dihydroxyacetone phosphate (or glycerone phosphate) from glycolysis is used by the cytosolic enzyme glycerol-3-phosphate dehydrogenase [NAD(+)] to synthesize sn-glycerol 3-phosphate. Second, the mitochondrial outer membrane enzyme glycerol-3-phosphate acyltransferase esterifies an acyl-group to the sn-1 position of sn-glycerol 3-phosphate to form 1-acyl-sn-glycerol 3-phosphate (lysophosphatidic acid or LPA). Third, the enzyme 1-acyl-sn-glycerol-3-phosphate acyltransferase converts LPA into phosphatidic acid (PA or 1,2-diacyl-sn-glycerol 3-phosphate) by esterifying an acyl-group to the sn-2 position of the glycerol backbone. PA is then transferred to the inner mitochondrial membrane to continue cardiolipin synthesis. Fourth, magnesium-dependent phosphatidate cytidylyltransferase catalyzes the conversion of PA into CDP-diacylglycerol. Fifth, CDP-diacylglycerol--glycerol-3-phosphate 3-phosphatidyltransferase synthesizes phosphatidylglycerophosphate (PGP). Sixth, phosphatidylglycerophosphatase and protein-tyrosine phosphatase dephosphorylates PGP to form phosphatidylglycerol (PG). Last, cardiolipin synthase catalyzes the synthesis of cardiolipin by transferring a phosphatidyl group from a second CDP-diacylglycerol to PG. It requires a divalent metal cation cofactor. Newly synthesized cardiolipins undergo remodeling, a process carried out by the enzyme tafazzin. A mutated tafazzin gene disrupts this post-synthetic remodeling and causes Barth syndrome (BTHS), an X-linked human disease (PMID: 16973164). BTHS patients seem to lack acyl specificity and consequently, many potential cardiolipin species can exist (PMID: 16226238).

References:
PMID 16678169, PMID 21173190, PMID 22409430, PMID 18238778, PMID 16460752, PMID 24549054, PMID 7772607, PMID 14702039, PMID 17974005